# Fatty Acid Elongation (Saturated) (SMP0393927)

Organism: Escherichia coli APEC O1
Category: Metabolite Pathway / Metabolic

## Summary
The fatty acid elongation pathway shows an elongation cycle of an acyl-ACP chain by adding two carbons. Acetoacetyl-acp is produced from interaction of 3-oxoacyl-acp synthase 3 with malonyl-acp and Acetyl-CoA, and then Acetoacetyl-acp produce a 3-oxoacyl acp spontaneously. 3-oxoacyl acp will undergo the cycles of the elongation. The first step is converting the oxoacyl acp into a (3R) 3-hydroxyacyl(acp) through a 3-oxoacyl[acp] reductase.This second step converts the hydroxyacyl into a trans 2 enoyl acp through a protein complex conformed of a hydroxomyristoyl dehydratase and a hydroxydecanoyl dehydratase. The third step can be reached through two different reactions with a enoyl-acp reductase, involving NADPH or NADH. This leads to the production of a 2,3,4-saturated fatty acyl acp. For the final step the 2,3,4 fatty acyl acp is turned into a oxoacyl acp through a 3-oxoacyl acp synthase protein complex. The products of multiple of the elongation cycle are phospholipids, lipoproteins (saturated fatty acids), lauric and other fatty acid-containing compounds.

## References
PMID 1355089, PMID 9339543, PMID 9278503, PMID 3040739, PMID 3040734, PMID 9205837, PMID 1682920, PMID 1370469, PMID 2660106, PMID 2575489, PMID 1339356, PMID 1314802, PMID 7700236, PMID 1551888, PMID 16738553, PMID 14996818, PMID 1556094, PMID 8905232, PMID 2832401, PMID 1505031, PMID 3277952